Coenzymes and prosthetic groups in Staphylococcus equorum KS1039
Subsystem of EMBL GEMs Staphylococcus equorum KS1039, a genome-scale metabolic model of Staphylococcus equorum KS1039. It holds 4 reactions and 3 genes.
The model file names no subsystems; reactions are grouped by the subsystem or pathway that their identifiers have in BiGG, VMH, KEGG or MetaCyc, so a group may be only a fragment of its pathway.

1. Biotin synthase (BTS_1), EC 2.8.1.6
   Dethiobiotin + 2 Sulfur => Biotin + H+ + Hydrogen sulfide  (cytosol)

2. Uroporphyrinogen methyltransferase (UPP3MT_2), EC 2.1.1.107
   2 S-Adenosyl-L-methionine + Uroporphyrinogen III => 2 S-Adenosyl-L-homocysteine + 2 H+ + Dihydrosirohydrochlorin  (cytosol)
   Genes: cobA

3. Sirohydrochlorin dehydrogenase  NAD (SHCHD2_1), EC 1.3.1.76
   Nicotinamide adenine dinucleotide + Dihydrosirohydrochlorin => H+ + Nicotinamide adenine dinucleotide - reduced + Sirohydrochlorin  (cytosol)
   Genes: WP_002506800.1

4. Sirohydrochlorin ferrochetalase (SHCHF_2), EC 4.99.1.4
   Fe2+ + Sirohydrochlorin => 2 H+ + Siroheme  (cytosol)
   Genes: WP_056935140.1